Lactobacillus sakei strain RI-394 (Tjmoutinho/Lactobacillus): Pentose phosphate pathway
Organism: Latilactobacillus sakei
13 reactions and 15 genes.
The model file names no subsystems; reactions are grouped by the subsystem or pathway that their identifiers have in BiGG, VMH, KEGG or MetaCyc, so a group may be only a fragment of its pathway.

1. ATP:D-ribose 5-phosphotransferase, EC 2.7.1.15
   ATP + D-Ribose <=> ADP + H+ + ribose-5-phosphate  (cytosol)
   Genes: 1599__SBML_DOT%SBML_DOT__peg_._1338

2. ATP:D-ribose-5-phosphate diphosphotransferase, EC 2.7.6.1
   ATP + ribose-5-phosphate <=> AMP + H+ + PRPP  (cytosol)
   Genes: 1599__SBML_DOT%SBML_DOT__peg_._1743

3. D-Ribose 1,5-phosphomutase, EC 5.4.2.2, 5.4.2.7
   Ribose 1-phosphate <=> ribose-5-phosphate  (cytosol)
   Genes: 1599__SBML_DOT%SBML_DOT__peg_._1013 or 1599__SBML_DOT%SBML_DOT__peg_._1683

4. ATP:2-dehydro-3-deoxy-D-gluconate 6-phosphotransferase, EC 2.7.1.178, 2.7.1.45
   ATP + 2-keto-3-deoxygluconate <=> ADP + H+ + 2-Keto-3-deoxy-6-phosphogluconate  (cytosol)
   Genes: 1599__SBML_DOT%SBML_DOT__peg_._637 or 1599__SBML_DOT%SBML_DOT__peg_._93

5. 2-Deoxy-D-ribose 1-phosphate 1,5-phosphomutase, EC 5.4.2.7
   deoxyribose-1-phosphate <=> deoxyribose-5-phosphate  (cytosol)
   Genes: 1599__SBML_DOT%SBML_DOT__peg_._1013

6. 2-deoxy-D-ribose-5-phosphate acetaldehyde-lyase (D-glyceraldehyde-3-phosphate-forming), EC 4.1.2.4
   deoxyribose-5-phosphate <=> Acetaldehyde + Glyceraldehyde3-phosphate  (cytosol)
   Genes: 1599__SBML_DOT%SBML_DOT__peg_._1014

7. Deoxyribokinase, EC 2.7.1.15
   ADP + H+ + deoxyribose-5-phosphate <=> ATP + Thyminose  (cytosol)
   Genes: 1599__SBML_DOT%SBML_DOT__peg_._1338

8. ATP:D-Gluconate 6-phosphotransferase, EC 2.7.1.12
   ATP + GLCN <=> ADP + H+ + 6-Phospho-D-gluconate  (cytosol)
   Genes: 1599__SBML_DOT%SBML_DOT__peg_._355 or 1599__SBML_DOT%SBML_DOT__peg_._355

9. 6-Phospho-D-gluconate:NADP+ 2-oxidoreductase (decarboxylating), EC 1.1.1.351, 1.1.1.44
   NADP + 6-Phospho-D-gluconate => NADPH + CO2 + D-Ribulose5-phosphate  (cytosol)
   Genes: 1599__SBML_DOT%SBML_DOT__peg_._1390 or 1599__SBML_DOT%SBML_DOT__peg_._354

10. D-Ribulose-5-phosphate 3-epimerase, EC 5.1.3.1
   D-Ribulose5-phosphate <=> D-Xylulose5-phosphate  (cytosol)
   Genes: 1599__SBML_DOT%SBML_DOT__peg_._1543 or 1599__SBML_DOT%SBML_DOT__peg_._661

11. D-Xylulose 5-phosphate D-glyceraldehyde-3-phosphate-lyase (adding phosphate; acetyl-phosphate-forming), EC 4.1.2.22, 4.1.2.9
   Phosphate + D-Xylulose5-phosphate => H2O + Glyceraldehyde3-phosphate + Acetylphosphate  (cytosol)
   Genes: 1599__SBML_DOT%SBML_DOT__peg_._346

12. beta-D-Glucose-6-phosphate:NADP+ 1-oxoreductase, EC 1.1.1.49
   NADP + beta-D-Glucose 6-phosphate <=> NADPH + H+ + 6-phospho-D-glucono-1-5-lactone  (cytosol)
   Genes: 1599__SBML_DOT%SBML_DOT__peg_._369

13. 6-Phospho-D-glucono-1,5-lactone lactonohydrolase, EC 3.1.1.31
   H2O + 6-phospho-D-glucono-1-5-lactone => H+ + 6-Phospho-D-gluconate  (cytosol)
   Genes: 1599__SBML_DOT%SBML_DOT__peg_._1181